One subsystem of Path2Models BMID000000142227, a genome-scale metabolic model of Salmonella enterica subsp. enterica serovar Javiana str. CFSAN001992: 26 reactions and 44 genes.
The model assigns no subsystems; reactions are grouped by the KEGG pathway of their KEGG reaction, so a group may be only a fragment of its pathway. Arrows are two-way because the pipeline did not curate directions.

1. D-Ribulose-5-phosphate 3-epimerase, EC 5.1.3.1
   D-xylulose 5-phosphate(2-) <=> D-ribulose 5-phosphate(2-)  (intracellular)
   Genes: CFSAN001992_13290 or CFSAN001992_16165 or MetaCyc_GH9O_4323_MONOMER

2. ATP:D-ribulose 5-phosphotransferase, EC 2.7.1.16, 2.7.1.47
   H(+) + D-ribulose 5-phosphate(2-) + ADP <=> ATP + D-Ribulose  (intracellular)
   Genes: CFSAN001992_10495

3. 3-dehydro-L-gulonate-6-phosphate carboxy-lyase, EC 4.1.1.85
   H(+) + 3-dehydro-L-gulonate 6-phosphate <=> L-xylulose 5-phosphate(2-) + CO(2)  (intracellular)
   Genes: CFSAN001992_15270 or CFSAN001992_11950 or MetaCyc_GH9O_4555_MONOMER or MetaCyc_GH9O_5509_MONOMER

4. L-ribulose-5-phosphate 3-epimerase, EC 5.-.-.-, 5.1.3.1, 5.1.3.22
   L-xylulose 5-phosphate(2-) <=> L-ribulose 5-phosphate(2-)  (intracellular)
   Genes: CFSAN001992_15265 or CFSAN001992_11945 or MetaCyc_GH9O_4556_MONOMER or MetaCyc_GH9O_5510_MONOMER

5. ATP:L-ribulose 5-phosphotransferase, EC 2.7.1.16
   H(+) + ADP + L-ribulose 5-phosphate(2-) <=> L-Ribulose + ATP  (intracellular)
   Genes: CFSAN001992_10495

6. L-Arabinose aldose-ketose-isomerase, EC 5.3.1.4
   L-arabinopyranose <=> L-Ribulose  (intracellular)
   Genes: CFSAN001992_10500

7. L-ribulose-5-phosphate 4-epimerase, EC 5.1.3.4
   D-xylulose 5-phosphate(2-) <=> L-ribulose 5-phosphate(2-)  (intracellular)
   Genes: CFSAN001992_10505 or MetaCyc_GH9O_127_MONOMER or MetaCyc_GH9O_4557_MONOMER or MetaCyc_GH9O_5511_MONOMER

8. ATP:L-xylulose 5-phosphotransferase, EC 2.7.1.53
   H(+) + L-xylulose 5-phosphate(2-) + ADP <=> ATP + L-Xylulose  (intracellular)
   Genes: CFSAN001992_15275

9. ATP:L-xylulose 1-phosphotransferase, EC 2.7.1.5
   ATP + L-Xylulose <=> ADP + L-Xylulose 1-phosphate  (intracellular)
   Genes: CFSAN001992_13460

10. L-xylulose 1-phosphate glycolaldehyde-lyase (glycerone-phosphate-forming), EC 4.1.2.19
   H(+) + glycolaldehyde + glycerone phosphate <=> L-Xylulose 1-phosphate  (intracellular)
   Genes: CFSAN001992_13470

11. ATP:3-dehydro-L-gulonate 6-phosphotransferase, EC 2.7.1.53
   H(+) + 3-dehydro-L-gulonate 6-phosphate + ADP <=> ATP + 3-dehydro-L-gulonate  (intracellular)
   Genes: CFSAN001992_15275 or MetaCyc_GH9O_4554_MONOMER

12. 3-Dehydro-L-gulonate:NAD+ 2-oxidoreductase, EC 1.1.1.130
   H(+) + NADH(2-) + 2,3-diketogulonate <=> 3-dehydro-L-gulonate + NAD(+)  (intracellular)
   Genes: CFSAN001992_15305 or MetaCyc_GH9O_4548_MONOMER

13. 3-Dehydro-L-gulonate:NADP+ 2-oxidoreductase, EC 1.1.1.130
   H(+) + NADPH + 2,3-diketogulonate <=> NADP(+) + 3-dehydro-L-gulonate  (intracellular)
   Genes: CFSAN001992_15305

14. UDP-glucose:NAD+ 6-oxidoreductase, EC 1.1.1.22
   H2O + UDP-D-glucose(2-) + 2 NAD(+) <=> 3 H(+) + 2 NADH(2-) + UDP-alpha-D-glucuronate(3-)  (intracellular)
   Genes: CFSAN001992_01030

15. D-Mannonate:NAD+ 5-oxidoreductase, EC 1.1.1.57
   H(+) + NADH(2-) + D-fructuronate <=> D-mannonate + NAD(+)  (intracellular)
   Genes: CFSAN001992_04040 or CFSAN001992_17870

16. D-mannonate hydro-lyase, EC 4.2.1.8
   H2O + 2-dehydro-3-deoxy-D-gluconate <=> D-mannonate  (intracellular)
   Genes: CFSAN001992_17875 or MetaCyc_GH9O_3905_MONOMER

17. 2-Dehydro-3-deoxy-D-gluconate:NAD+ 5-oxidoreductase, EC 1.1.1.125, 1.1.1.127
   H(+) + NADH(2-) + 3-deoxy-D-glycero-hexo-2,5-diulosonate <=> 2-dehydro-3-deoxy-D-gluconate + NAD(+)  (intracellular)
   Genes: CFSAN001992_18485 or MetaCyc_GH9O_3746_MONOMER

18. D-altronate hydro-lyase (2-dehydro-3-deoxy-D-gluconate-forming), EC 4.2.1.7
   H2O + 2-dehydro-3-deoxy-D-gluconate <=> D-altronate  (intracellular)
   Genes: CFSAN001992_08075 or CFSAN001992_08080 or MetaCyc_GH9O_4049_MONOMER

19. beta-D-glucuronoside glucuronosohydrolase, EC 3.2.1.31
   acceptor beta-D-glucuronoside + H2O <=> D-glucopyranuronate + a primary alcohol  (intracellular)
   Genes: CFSAN001992_17895

20. D-glucuronate aldose-ketose-isomerase, EC 5.3.1.12
   D-glucopyranuronate <=> D-fructuronate  (intracellular)
   Genes: CFSAN001992_17865

21. ATP:D-xylulose 5-phosphotransferase, EC 2.7.1.17
   H(+) + D-xylulose 5-phosphate(2-) + ADP <=> ATP + D-Xylulose  (intracellular)
   Genes: CFSAN001992_15345

22. D-xylose aldose-ketose-isomerase, EC 5.3.1.5
   D-xylose <=> D-Xylulose  (intracellular)
   Genes: CFSAN001992_15340

23. UTP:alpha-D-glucose-1-phosphate uridylyltransferase, EC 2.7.7.9
   H(+) + diphosphate(3-) + UDP-D-glucose(2-) <=> H(+) + UTP (3-) + alpha-D-glucose 1-phosphate(2-)  (intracellular)
   Genes: CFSAN001992_00935 or CFSAN001992_02700 or MetaCyc_GH9O_930_MONOMER or MetaCyc_GH9O_1487_MONOMER

24. D-Galacturonate aldose-ketose-isomerase, EC 5.3.1.12
   D-Tagaturonate <=> alpha-D-galacturonate  (intracellular)
   Genes: CFSAN001992_17865

25. Pectin pectylhydrolase, EC 3.1.1.11
   H2O + a pectin <=> methanol + Pectate  (intracellular)
   Genes: CFSAN001992_07495

26. 5-Dehydro-4-deoxy-D-glucuronate ketol-isomerase, EC 5.3.1.17
   5-dehydro-4-deoxy-D-glucuronate <=> 3-deoxy-D-glycero-hexo-2,5-diulosonate  (intracellular)
   Genes: CFSAN001992_18480 or MetaCyc_GH9O_3747_MONOMER

Subsystem: Pentose and glucuronate interconversions